Cardiolipin Biosynthesis CL(i-13:0/a-25:0/i-19:0/i-19:0) (SMP0056807, PW057728)

Organism: Homo sapiens
Category: Disease

Reactions
1. NADH + Dihydroxyacetone phosphate + Hydrogen Ion => NAD + Glycerol 3-phosphate; catalysed by Glycerol-3-phosphate dehydrogenase [NAD(+)], cytoplasmic (GPD1)
2. Isotridecanoyl-CoA + Glycerol 3-phosphate => Coenzyme A + LPA(i-13:0/0:0); catalysed by Glycerol-3-phosphate acyltransferase 1, mitochondrial (GPAM)
3. LPA(i-13:0/0:0) + Anteisopentacosanoyl-CoA => Coenzyme A + PA(i-13:0/a-25:0); catalysed by 1-acyl-sn-glycerol-3-phosphate acyltransferase epsilon (AGPAT5)
4. Cytidine triphosphate + PA(i-13:0/a-25:0) => CDP-DG(i-13:0/a-25:0) + Pyrophosphate; catalysed by Phosphatidate cytidylyltransferase 2 (CDS2); EC 2.7.7.41
5. CDP-DG(i-13:0/a-25:0) + Glycerol 3-phosphate => Cytidine monophosphate + PGP(i-13:0/a-25:0); catalysed by CDP-diacylglycerol--glycerol-3-phosphate 3-phosphatidyltransferase, mitochondrial (PGS1); EC 2.7.8.5
6. Water + PGP(i-13:0/a-25:0) => PG(i-13:0/a-25:0) + Phosphate; catalysed by Phosphatidylglycerophosphatase and protein-tyrosine phosphatase 1 (PTPMT1)
7. CDP-DG(i-19:0/i-19:0) + PG(i-13:0/a-25:0) => Cytidine monophosphate + CL(i-13:0/a-25:0/i-19:0/i-19:0); catalysed by Cardiolipin synthase (CRLS1)

Linked pathways
Glycolysis via Dihydroxyacetone phosphate

Proteins
Phosphatidate cytidylyltransferase 2 (CDS2, O95674); Cardiolipin synthase (CRLS1, Q9UJA2); CDP-diacylglycerol--glycerol-3-phosphate 3-phosphatidyltransferase, mitochondrial (PGS1, Q32NB8); Glycerol-3-phosphate acyltransferase 1, mitochondrial (GPAM, Q9HCL2); Glycerol-3-phosphate dehydrogenase [NAD(+)], cytoplasmic (GPD1, P21695); Phosphatidylglycerophosphatase and protein-tyrosine phosphatase 1 (PTPMT1, Q8WUK0); 1-acyl-sn-glycerol-3-phosphate acyltransferase epsilon (AGPAT5, Q9NUQ2)

Metabolites
Anteisopentacosanoyl-CoA; CDP-DG(i-13:0/a-25:0); CDP-DG(i-19:0/i-19:0); CL(i-13:0/a-25:0/i-19:0/i-19:0); Coenzyme A; Cytidine monophosphate; Cytidine triphosphate; Dihydroxyacetone phosphate; Glycerol 3-phosphate; Hydrogen Ion; Isotridecanoyl-CoA; LPA(i-13:0/0:0); NAD; NADH; PA(i-13:0/a-25:0); PG(i-13:0/a-25:0); PGP(i-13:0/a-25:0); Phosphate; Pyrophosphate; Water

Description
Cardiolipin (CL) is an important component of the inner mitochondrial membrane where it constitutes about 20% of the total lipid composition. It is essential for the optimal function of numerous enzymes that are involved in mitochondrial energy metabolism. (Wikipedia) Cardiolipin biosynthesis occurs mainly in the mitochondria, but there also exists an alternative synthesis route for CDP-diacylglycerol that takes place in the endoplasmic reticulum. This second route may supplement this pathway. All membrane-localized enzymes are coloured dark green in the image. First, dihydroxyacetone phosphate (or glycerone phosphate) from glycolysis is used by the cytosolic enzyme glycerol-3-phosphate dehydrogenase [NAD(+)] to synthesize sn-glycerol 3-phosphate. Second, the mitochondrial outer membrane enzyme glycerol-3-phosphate acyltransferase esterifies an acyl-group to the sn-1 position of sn-glycerol 3-phosphate to form 1-acyl-sn-glycerol 3-phosphate (lysophosphatidic acid or LPA). Third, the enzyme 1-acyl-sn-glycerol-3-phosphate acyltransferase converts LPA into phosphatidic acid (PA or 1,2-diacyl-sn-glycerol 3-phosphate) by esterifying an acyl-group to the sn-2 position of the glycerol backbone. PA is then transferred to the inner mitochondrial membrane to continue cardiolipin synthesis. Fourth, magnesium-dependent phosphatidate cytidylyltransferase catalyzes the conversion of PA into CDP-diacylglycerol. Fifth, CDP-diacylglycerol--glycerol-3-phosphate 3-phosphatidyltransferase synthesizes phosphatidylglycerophosphate (PGP). Sixth, phosphatidylglycerophosphatase and protein-tyrosine phosphatase dephosphorylates PGP to form phosphatidylglycerol (PG). Last, cardiolipin synthase catalyzes the synthesis of cardiolipin by transferring a phosphatidyl group from a second CDP-diacylglycerol to PG. It requires a divalent metal cation cofactor. Newly synthesized cardiolipins undergo remodeling, a process carried out by the enzyme tafazzin. A mutated tafazzin gene disrupts this post-synthetic remodeling and causes Barth syndrome (BTHS), an X-linked human disease (PMID: 16973164). BTHS patients seem to lack acyl specificity and consequently, many potential cardiolipin species can exist (PMID: 16226238).

References
PMID 16678169, PMID 21173190, PMID 22409430, PMID 18238778, PMID 16460752, PMID 24549054, PMID 7772607, PMID 14702039, PMID 17974005